# Cardiolipin Biosynthesis CL(20:4(5Z,8Z,11Z,14Z)/20:3(11Z,14Z,17Z)/20:4(5Z,8Z,11Z,14Z)/18:2(9Z,12Z)) (SMP0333600)

Organism: Mus musculus
Category: Metabolite Pathway / Metabolic

## Description
Cardiolipin (CL) is an important component of the inner mitochondrial membrane where it constitutes about 20% of the total lipid composition. It is essential for the optimal function of numerous enzymes that are involved in mitochondrial energy metabolism (Wikipedia). Cardiolipin biosynthesis occurs mainly in the mitochondria, but there also exists an alternative synthesis route for CDP-diacylglycerol that takes place in the endoplasmic reticulum. This second route may supplement this pathway. All membrane-localized enzymes are coloured dark green in the image. First, dihydroxyacetone phosphate (or glycerone phosphate) from glycolysis is used by the cytosolic enzyme glycerol-3-phosphate dehydrogenase [NAD(+)] to synthesize sn-glycerol 3-phosphate. Second, the mitochondrial outer membrane enzyme glycerol-3-phosphate acyltransferase esterifies an acyl-group to the sn-1 position of sn-glycerol 3-phosphate to form 1-acyl-sn-glycerol 3-phosphate (lysophosphatidic acid or LPA). Third, the enzyme 1-acyl-sn-glycerol-3-phosphate acyltransferase converts LPA into phosphatidic acid (PA or 1,2-diacyl-sn-glycerol 3-phosphate) by esterifying an acyl-group to the sn-2 position of the glycerol backbone. PA is then transferred to the inner mitochondrial membrane to continue cardiolipin synthesis. Fourth, magnesium-dependent phosphatidate cytidylyltransferase catalyzes the conversion of PA into CDP-diacylglycerol. Fifth, CDP-diacylglycerol--glycerol-3-phosphate 3-phosphatidyltransferase synthesizes phosphatidylglycerophosphate (PGP). Sixth, phosphatidylglycerophosphatase and protein-tyrosine phosphatase dephosphorylates PGP to form phosphatidylglycerol (PG). Last, cardiolipin synthase catalyzes the synthesis of cardiolipin by transferring a phosphatidyl group from a second CDP-diacylglycerol to PG. It requires a divalent metal cation cofactor.

## References
PMID 3027100, PMID 3755721, PMID 3015943, PMID 1721057, PMID 16682971, PMID 16141072